Pathway: Metabolic pathways - Chelonoidis abingdonii (Abingdon island giant tortoise) (part 15 of 15)
KEGG pathway cabi01100
Organism: Chelonoidis abingdonii (Abingdon island giant tortoise) (Eukaryotes > Animals > Reptiles > Testudines)
The steps and any description are KEGG's general ones. This genome's genes are matched to them by orthology.

[Further reactions]
N-Acetyl-D-galactosamine <=> N-Acetyl-alpha-D-galactosamine 1-phosphate. N-Acetyl-D-galactosamine + ATP <=> N-Acetyl-alpha-D-galactosamine 1-phosphate + ADP (R08967, EC 2.7.1.157). Catalysed by N-acetylgalactosamine kinase: GALK2 (116815033).
Links Long-chain acyl-CoA and CoA. Long-chain acyl-CoA + H2O <=> Long-chain fatty acid + CoA (R09450, EC 3.1.2.2). Catalysed by acyl-coenzyme A thioesterase 1/2/4: 116824721, 116824722, 116832811; acyl-coenzyme A thioesterase THEM4: 116817640; acyl-coenzyme A thioesterase 7: ACOT7; acyl-coenzyme A thioesterase MBLAC2: MBLAC2 (116815611).
Prostaglandin F2alpha <=> Prostaglandin H2. Thioredoxin + Prostaglandin H2 <=> Thioredoxin disulfide + Prostaglandin F2alpha (R09506, EC 1.11.1.20). Catalysed by prostamide/prostaglandin F2alpha synthase: PRXL2B (116815392).
FADH2 <=> FAD. FAD + NADPH + H+ <=> FADH2 + NADP+ (R09520, EC 1.5.1.30). Catalysed by biliverdin reductase / flavin reductase: BLVRB.
Phosphatidylinositol-3,4,5-trisphosphate <=> 1-Phosphatidyl-1D-myo-inositol 3,4-bisphosphate. Phosphatidylinositol-3,4,5-trisphosphate + H2O <=> 1-Phosphatidyl-1D-myo-inositol 3,4-bisphosphate + Orthophosphate (R09827, EC 3.1.3.36, 3.1.3.86). Catalysed by inositol polyphosphate 5-phosphatase INPP5B/F: OCRL, INPP5B; phosphatidylinositol-3,4,5-trisphosphate 5-phosphatase 1: INPP5D (116837323); phosphatidylinositol-3,4,5-trisphosphate 5-phosphatase 2: INPPL1 (116832427), 116834697; inositol polyphosphate 5-phosphatase INPP5E: INPP5E; synaptojanin: SYNJ2, SYNJ1.
Leukotriene C4 <=> Leukotriene D4. Leukotriene C4 + H2O <=> Leukotriene D4 + L-Glutamate (R09875, EC 3.4.19.14). Catalysed by gamma-glutamyltranspeptidase / glutathione hydrolase / leukotriene-C4 hydrolase: GGT1, GGT5.
2,3-Epoxymenaquinone <=> Menaquinol. 2,3-Epoxymenaquinone + Gla protein + H2O <=> Menaquinol + Gla protein precursor + CO2 + Oxygen (R09991, EC 4.1.1.90). Catalysed by vitamin K-dependent gamma-carboxylase: GGCX.
2,3-Epoxymenaquinone <=> Menaquinone. 2,3-Epoxymenaquinone + Dithiothreitol <=> Menaquinone + Oxidized dithiothreitol + H2O (R09992, EC 1.17.4.4). Catalysed by vitamin-K-epoxide reductase (warfarin-sensitive): VKORC1, VKORC1L1.
Linamarin <=> Acetone cyanohydrin. Linamarin + H2O <=> Acetone cyanohydrin + beta-D-Glucose (R10040, EC 3.2.1.21). Catalysed by beta-glucosidase: 116817048; beta-glucosidase: 116833803.
N-Acetylaspartylglutamylglutamate <=> N-Acetylaspartylglutamate. N-Acetylaspartylglutamylglutamate + H2O <=> N-Acetylaspartylglutamate + L-Glutamate (R10688, EC 3.4.17.21). Catalysed by glutamate carboxypeptidase II (folate hydrolase 1): 116818087.
N-Acetylaspartylglutamate <=> N-Acetyl-L-aspartate. ATP + N-Acetyl-L-aspartate + L-Glutamate <=> ADP + Orthophosphate + N-Acetylaspartylglutamate (R10678, EC 6.3.2.41). Catalysed by beta-citrylglutamate/N-acetylaspartylglutamate synthase: RIMKLB.
N-Acetylaspartylglutamate <=> N-Acetyl-L-aspartate. N-Acetylaspartylglutamate + H2O <=> N-Acetyl-L-aspartate + L-Glutamate (R10687, EC 3.4.17.21). Catalysed by glutamate carboxypeptidase II (folate hydrolase 1): 116818087.
Very-long-chain (3R)-3-hydroxyacyl-CoA <=> Very-long-chain 3-oxoacyl-CoA. Very-long-chain (3R)-3-hydroxyacyl-CoA + NADP+ <=> Very-long-chain 3-oxoacyl-CoA + NADPH + H+ (R10826, EC 1.1.1.330). Catalysed by 17beta-estradiol 17-dehydrogenase / very-long-chain 3-oxoacyl-CoA reductase: HSD17B12.
Very-long-chain (3R)-3-hydroxyacyl-CoA <=> Very-long-chain trans-2,3-dehydroacyl-CoA. Very-long-chain (3R)-3-hydroxyacyl-CoA <=> Very-long-chain trans-2,3-dehydroacyl-CoA + H2O (R10827, EC 4.2.1.134). Catalysed by very-long-chain (3R)-3-hydroxyacyl-CoA dehydratase: HACD3 (116816644), HACD1 (116832870), HACD2 (116834735), HACD4 (116835085).
1-Phosphatidyl-1D-myo-inositol 3,5-bisphosphate <=> 1-Phosphatidyl-1D-myo-inositol 5-phosphate. 1-Phosphatidyl-1D-myo-inositol 3,5-bisphosphate + H2O <=> 1-Phosphatidyl-1D-myo-inositol 5-phosphate + Orthophosphate (R10928, EC 3.1.3.95). Catalysed by myotubularin: MTM1; myotubularin-related protein 1/2: MTMR2 (116814897), MTMR1 (116818497); myotubularin-related protein 3/4: MTMR4 (116818720), MTMR3 (116821246); myotubularin-related protein 6/7/8: MTMR6 (116827553), MTMR8 (116830555), MTMR7 (116835392); myotubularin-related protein 14: MTMR14 (116835788).
1-Phosphatidyl-1D-myo-inositol 5-phosphate <=> 1-Phosphatidyl-D-myo-inositol 4,5-bisphosphate. ATP + 1-Phosphatidyl-1D-myo-inositol 5-phosphate <=> ADP + 1-Phosphatidyl-D-myo-inositol 4,5-bisphosphate (R05803, EC 2.7.1.149). Catalysed by 1-phosphatidylinositol-5-phosphate 4-kinase: PIP4K2C (116818843), PIP4K2A (116822065), PIP4K2B (116831404).
(S)-2-Aminobutanoate <=> 2-Oxobutanoate. (S)-2-Aminobutanoate + 2-Oxoglutarate <=> 2-Oxobutanoate + L-Glutamate (R10991, EC 2.6.1.42). Catalysed by branched-chain amino acid aminotransferase: BCAT1, 116840044.
(S)-2-Aminobutanoate <=> 2-Oxobutanoate. L-Alanine + 2-Oxobutanoate <=> Pyruvate + (S)-2-Aminobutanoate (R10992, EC 2.6.1.44). Catalysed by alanine-glyoxylate transaminase / (R)-3-amino-2-methylpropionate-pyruvate transaminase: AGXT2.
(S)-2-Aminobutanoate <=> gamma-L-Glutamyl-L-2-aminobutyrate. ATP + L-Glutamate + (S)-2-Aminobutanoate <=> ADP + Orthophosphate + gamma-L-Glutamyl-L-2-aminobutyrate (R10993, EC 6.3.2.2). Catalysed by glutamate---cysteine ligase catalytic subunit: GCLC; glutamate---cysteine ligase regulatory subunit: GCLM.
gamma-L-Glutamyl-L-2-aminobutyrate <=> Ophthalmate. ATP + gamma-L-Glutamyl-L-2-aminobutyrate + Glycine <=> ADP + Orthophosphate + Ophthalmate (R10994, EC 6.3.2.3). Catalysed by glutathione synthase: GSS.
1-Phosphatidyl-1D-myo-inositol 3,5-bisphosphate <=> 1-Phosphatidyl-1D-myo-inositol 3-phosphate. 1-Phosphatidyl-1D-myo-inositol 3,5-bisphosphate + H2O <=> 1-Phosphatidyl-1D-myo-inositol 3-phosphate + Orthophosphate (R12124, EC 3.1.3.-). Catalysed by phosphatidylinositol 3,5-bisphosphate 5-phosphatase: FIG4 (116821448).
Polyprenol <=> Dolichol. Dolichol + NADP+ <=> Polyprenol + NADPH + H+ (R12299, EC 1.3.1.94). Catalysed by 3-oxo-5-alpha-steroid 4-dehydrogenase 3 / polyprenol reductase: SRD5A3.
Dolichol <=> Dolichyl phosphate. CTP + Dolichol <=> CDP + Dolichyl phosphate (R01018, EC 2.7.1.108). Catalysed by dolichol kinase: DOLK (116835198).
Dolichol <=> Dolichal. Dolichol + NADP+ <=> Dolichal + NADPH + H+ (R13403, EC 1.1.1.441). Catalysed by polyprenol dehydrogenase [NAD(P)H]: DHRSX (116820190).
Dolichal <=> ditrans,polycis-Polyprenal. Dolichal + NADP+ <=> ditrans,polycis-Polyprenal + NADPH + H+ (R13444, EC 1.3.1.94). Catalysed by 3-oxo-5-alpha-steroid 4-dehydrogenase 3 / polyprenol reductase: SRD5A3.
C22972 <=> C22966 + Hexadecanoic acid. C22972 + H2O <=> C22966 + Hexadecanoic acid (R12687, EC 3.-.-.-). Catalysed by GPI inositol-deacylase: PGAP1.
C22966 <=> C22967. C22966 + H2O <=> C22967 + Unsaturated fatty acid (R13395, EC 3.1.1.-). Catalysed by post-GPI attachment to proteins factor 3: PGAP3.
Daidzin <=> Daidzein. Daidzin + H2O <=> Daidzein + beta-D-Glucose (R13051, EC 3.2.1.21). Catalysed by beta-glucosidase: 116817048; beta-glucosidase: 116833803.
Sialyl-3-paragloboside <=> IV4GalNAcb-SPG ganglioside. Sialyl-3-paragloboside + UDP-N-acetyl-D-galactosamine <=> IV4GalNAcb-SPG ganglioside + UDP (R13169, EC 2.4.1.165). Catalysed by beta-1,4-N-acetylgalactosaminyltransferase 2: 116831452, 116831453.
Globo-H <=> Globo-A. Globo-H + UDP-N-acetyl-D-galactosamine <=> Globo-A + UDP (R13171, EC 2.4.1.40). Catalysed by histo-blood group ABO system transferase: 116816446, 116817454, 116823991.
Globo-H <=> Globo-B. Globo-H + UDP-D-galactose <=> Globo-B + UDP (R13172, EC 2.4.1.37). Catalysed by histo-blood group ABO system transferase: 116816446, 116817454, 116823991.
Type II A antigen <=> III3,IV2Fuca,IV3GalNAca-nLc4-Cer. Type II A antigen + GDP-L-fucose <=> III3,IV2Fuca,IV3GalNAca-nLc4-Cer + GDP (R13173, EC 2.4.1.65). Catalysed by galactoside 3(4)-fucosyltransferase 3: 116839965.
5alpha-Pregnane-3,20-dione <=> 5alpha-Pregnan-17alpha-ol-3,20-dione. 5alpha-Pregnane-3,20-dione + [Reduced NADPH---hemoprotein reductase] + Oxygen <=> 5alpha-Pregnan-17alpha-ol-3,20-dione + [Oxidized NADPH---hemoprotein reductase] + H2O (R13212, EC 1.14.14.19). Catalysed by steroid 17alpha-monooxygenase / 17alpha-hydroxyprogesterone deacetylase: CYP17A1.
(GlcN)1 (Man)3 (EtN)2 (P)2 (protein)1 (Ino-P)1 <=> (GalNAc)1 (GlcN)1 (Man)3 (EtN)2 (P)2 (protein)1 (Ino-P)1. UDP-N-acetyl-D-galactosamine + G13046 <=> UDP + G13350 (R13390). Catalysed by post-GPI attachment to proteins factor 4: PGAP4 (116818929).
(GalNAc)1 (GlcN)1 (Man)3 (EtN)2 (P)2 (protein)1 (Ino-P)1 <=> (Gal)1 (GalNAc)1 (GlcN)1 (Man)3 (EtN)2 (P)2 (protein)1 (Ino-P)1. UDP-D-galactose + G13350 <=> UDP + G13351 (R13391, EC 2.4.1.62). Catalysed by ganglioside galactosyltransferase: B3GALT4.
Polyprenol <=> ditrans,polycis-Polyprenal. Polyprenol + NAD+ <=> ditrans,polycis-Polyprenal + NADH + H+ (R13402, EC 1.1.1.441). Catalysed by polyprenol dehydrogenase [NAD(P)H]: DHRSX.
21-Deoxycortisol <=> 11beta-Hydroxyandrost-4-ene-3,17-dione. 21-Deoxycortisol + [Reduced NADPH---hemoprotein reductase] + Oxygen <=> 11beta-Hydroxyandrost-4-ene-3,17-dione + Acetate + [Oxidized NADPH---hemoprotein reductase] + H2O (R13460, EC 1.14.14.32). Catalysed by steroid 17alpha-monooxygenase / 17alpha-hydroxyprogesterone deacetylase: CYP17A1.
Acyl-[acyl-carrier protein] + Malonyl-[acyl-carrier protein] <=> 3-Oxoacyl-[acyl-carrier protein] + CO2 + Acyl-carrier protein (R02768, EC 2.3.1.179). Catalysed by 3-oxoacyl-[acyl-carrier-protein] synthase II: OXSM.

[Other genes on the map]
UQCRFS1 (116829108): cytochrome b-c1 complex subunit Rieske, mitochondrial isoform X1 [K00411; EC 7.1.1.8]
CYTB (60253692): ubiquinol-cytochrome c reductase cytochrome b subunit [K00412]
CYC1 (116825917): ubiquinol-cytochrome c reductase cytochrome c1 subunit [K00413]
UQCRC1 (116837144): ubiquinol-cytochrome c reductase core subunit 1 [K00414]
UQCRC2 (116837583): ubiquinol-cytochrome c reductase core subunit 2 [K00415]
UQCRH (116839254): ubiquinol-cytochrome c reductase subunit 6 [K00416]
UQCRB (116815494): ubiquinol-cytochrome c reductase subunit 7 [K00417]
UQCRQ (116818344): ubiquinol-cytochrome c reductase subunit 8 [K00418]
UQCR10 (116817843): ubiquinol-cytochrome c reductase subunit 9 [K00419]
116835814: LOW QUALITY PROTEIN: cytochrome b-c1 complex subunit 10 [K00420]
116823581: LOW QUALITY PROTEIN: acyl-CoA desaturase-like [K00507; EC 1.14.19.1]
SCD (116823612): acyl-CoA desaturase [K00507; EC 1.14.19.1]
SCD5 (116834625): stearoyl-CoA desaturase 5 isoform X1 [K00507; EC 1.14.19.1]
116825979: galactosylgalactosylxylosylprotein 3-beta-glucuronosyltransferase 1-like [K00735; EC 2.4.1.135]
B3GAT1 (116837710): galactosylgalactosylxylosylprotein 3-beta-glucuronosyltransferase 1 isoform X3 [K00735; EC 2.4.1.135]
ST6GAL2 (116829117): beta-galactoside alpha-2,6-sialyltransferase 2 [K00779; EC 2.4.3.1]
ATP4A (116833676): potassium-transporting ATPase alpha chain 1 [K01542; EC 7.2.2.19]
ATP4B (116823339): potassium-transporting ATPase subunit beta [K01543; EC 7.2.2.19]
ATP12A (116837728): potassium-transporting ATPase alpha chain 2 isoform X1 [K01544; EC 7.2.2.19]
GLCE (116815733): D-glucuronyl C5-epimerase [K01793; EC 5.1.3.17]
ATP8 (60253694): F-type H+-transporting ATPase subunit 8 [K02125]
ATP6 (60253679): F-type H+-transporting ATPase subunit a [K02126]
ATP5PB (116832989): F-type H+-transporting ATPase subunit b [K02127]
ATP5MC3 (116827200): F-type H+-transporting ATPase subunit c [K02128]
ATP5MC2 (116828467): F-type H+-transporting ATPase subunit c [K02128]
ATP5MC1 (116831448): F-type H+-transporting ATPase subunit c [K02128]
ATP5ME (116823773): F-type H+-transporting ATPase subunit e [K02129]
ATP5MF (116826321): F-type H+-transporting ATPase subunit f [K02130]
ATP5PF (116825714): F-type H+-transporting ATPase subunit 6 [K02131]
ATP5F1A (116818216): F-type H+-transporting ATPase subunit alpha [K02132]
116819390: ATP synthase F(1) complex subunit beta, mitochondrial-like isoform X1 [K02133; EC 7.1.2.2]
ATP5F1B (116827812): ATP synthase F(1) complex subunit beta, mitochondrial [K02133; EC 7.1.2.2]
ATP5F1D (116829504): F-type H+-transporting ATPase subunit delta [K02134]
ATP5F1E (116826101): F-type H+-transporting ATPase subunit epsilon [K02135]
ATP5F1C (116820680): F-type H+-transporting ATPase subunit gamma [K02136]
ATP5PO (116816486): F-type H+-transporting ATPase subunit O [K02137]
116827497: F-type H+-transporting ATPase subunit d [K02138]
ATP5PD (116832280): F-type H+-transporting ATPase subunit d [K02138]
ATP5MG (116822942): F-type H+-transporting ATPase subunit g [K02140]
ATP6V1H (116821463): V-type proton ATPase subunit H [K02144]
ATP6V1A (116820873): V-type proton ATPase catalytic subunit A [K02145; EC 7.1.2.2]
116825333: V-type proton ATPase catalytic subunit A-like [K02145; EC 7.1.2.2]
ATP6V0D2 (116828274): V-type proton ATPase subunit d 2 [K02146]
ATP6V0D1 (116829589): V-type proton ATPase subunit d 1 isoform X1 [K02146]
ATP6V1B1 (116814672): V-type proton ATPase subunit B, kidney isoform [K02147]
ATP6V1B2 (116839829): V-type proton ATPase subunit B, brain isoform [K02147]
ATP6V1C1 (116819521): V-type proton ATPase subunit C 1 isoform X1 [K02148]
ATP6V1C2 (116826549): V-type proton ATPase subunit C 2 isoform X1 [K02148]
ATP6V1D (116821480): V-type proton ATPase subunit D isoform X1 [K02149]
ATP6V1E1 (116830088): V-type proton ATPase subunit E 1 [K02150]
ATP6V1F (116837621): V-type proton ATPase subunit F [K02151]
ATP6V1G3 (116819286): V-type proton ATPase subunit G 3 [K02152]
ATP6V1G2 (116829886): V-type proton ATPase subunit G 2 [K02152]
ATP6V1G1 (116835187): LOW QUALITY PROTEIN: V-type proton ATPase subunit G 1 [K02152]
ATP6V0E1 (116837246): V-type proton ATPase subunit e 1 [K02153]
ATP6V0A1 (116820369): V-type proton ATPase 116 kDa subunit a isoform X1 [K02154]
TCIRG1 (116822168): V-type proton ATPase 116 kDa subunit a isoform X1 [K02154]
ATP6V0A4 (116825720): V-type proton ATPase 116 kDa subunit a [K02154]
ATP6V0A2 (116836712): V-type proton ATPase 116 kDa subunit a isoform X1 [K02154]
ATP6V0C (116836030): V-type proton ATPase 16 kDa proteolipid subunit isoform X1 [K02155]
COX1 (60253687): cytochrome c oxidase subunit I [K02256; EC 7.1.1.9]
COX11 (116839572): cytochrome c oxidase assembly protein subunit 11 [K02258]
COX17 (116836347): cytochrome c oxidase assembly protein subunit 17 [K02260]
COX2 (60253689): cytochrome c oxidase subunit 2 [K02261]
COX3 (60253664): cytochrome c oxidase subunit 3 [K02262]
COX4I2 (116816821): cytochrome c oxidase subunit 4 [K02263]
COX4I1 (116832776): cytochrome c oxidase subunit 4 [K02263]
COX5A (116836311): cytochrome c oxidase subunit 5a [K02264]
COX5B (116830691): cytochrome c oxidase subunit 5b [K02265]
116833629: cytochrome c oxidase subunit 5b [K02265]
116815078: LOW QUALITY PROTEIN: cytochrome c oxidase subunit 6A2, mitochondrial-like [K02266]
COX6A1 (116829049): cytochrome c oxidase subunit 6a [K02266]
116819731: cytochrome c oxidase subunit 6b [K02267]
COX6B2 (116832338): cytochrome c oxidase subunit 6b [K02267]
COX6C (116818233): cytochrome c oxidase subunit 6c [K02268]
COX7A2L (116818505): cytochrome c oxidase subunit 7a [K02270]
COX7A1 (116822381): cytochrome c oxidase subunit 7a [K02270]
COX7A2 (116829375): cytochrome c oxidase subunit 7a [K02270]
COX7B (116817154): cytochrome c oxidase subunit 7b [K02271]
COX7C (116826153): cytochrome c oxidase subunit 7c [K02272]
GNPDA1 (116818357): glucosamine-6-phosphate isomerase 1 [K02564; EC 3.5.99.6]
GNPDA2 (116830433): glucosamine-6-phosphate isomerase 2 isoform X1 [K02564; EC 3.5.99.6]
NDST1 (116819907): bifunctional heparan sulfate N-deacetylase/N-sulfotransferase 1 isoform X1 [K02576; EC 3.5.1.-, 2.8.2.8]
NDST2 (116823617): bifunctional heparan sulfate N-deacetylase/N-sulfotransferase 2 isoform X1 [K02577; EC 3.5.1.-, 2.8.2.8]
116814727: bifunctional heparan sulfate N-deacetylase/N-sulfotransferase 3 [K02578; EC 3.5.1.-, 2.8.2.8]
116830850: heparan sulfate N-deacetylase/N-sulfotransferase NDST3 [K02578; EC 3.5.1.-, 2.8.2.8]
116825362: bifunctional heparan sulfate N-deacetylase/N-sulfotransferase 4 isoform X1 [K02579; EC 3.5.1.-, 2.8.2.8]
SLC33A1 (116828880): MFS transporter, PAT family, solute carrier family 33 (acetyl-CoA transportor), member 1 [K03372; EC 2.3.1.-]
ATP6V0B (116816403): V-type proton ATPase 21 kDa proteolipid subunit [K03661]
116818142: V-type H+-transporting ATPase S1 subunit [K03662]
ATP6AP1 (116833535): V-type proton ATPase subunit S1 [K03662]
ST3GAL6 (116838993): type 2 lactosamine alpha-2,3-sialyltransferase [K03792; EC 2.4.3.6]
NDUFS4 (116835782): NADH dehydrogenase (ubiquinone) Fe-S protein 4 [K03937]
NDUFS5 (116830244): NADH dehydrogenase (ubiquinone) Fe-S protein 5 [K03938]
NDUFS6 (116824927): NADH dehydrogenase (ubiquinone) Fe-S protein 6 [K03939]
NDUFV3 (116831619): NADH dehydrogenase (ubiquinone) flavoprotein 3 [K03944]
NDUFA1 (116817187): NADH dehydrogenase (ubiquinone) 1 alpha subcomplex subunit 1 [K03945]
NDUFA2 (116837393): NADH dehydrogenase (ubiquinone) 1 alpha subcomplex subunit 2 [K03946]
NDUFA3 (116832337): NADH dehydrogenase (ubiquinone) 1 alpha subcomplex subunit 3 [K03947]
COXFA4 (116825259): NADH dehydrogenase (ubiquinone) 1 alpha subcomplex subunit 4 [K03948]
COXFA4L2 (116827808): NADH dehydrogenase (ubiquinone) 1 alpha subcomplex subunit 4 [K03948]
NDUFA5 (116818133): NADH dehydrogenase (ubiquinone) 1 alpha subcomplex subunit 5 [K03949]
NDUFA6 (116828629): NADH dehydrogenase (ubiquinone) 1 alpha subcomplex subunit 6 [K03950]
NDUFA7 (116825862): NADH dehydrogenase (ubiquinone) 1 alpha subcomplex subunit 7 [K03951]
NDUFA8 (116817496): NADH dehydrogenase (ubiquinone) 1 alpha subcomplex subunit 8 [K03952]
NDUFA9 (116828898): NADH dehydrogenase (ubiquinone) 1 alpha subcomplex subunit 9 [K03953]
NDUFA10 (116819481): NADH dehydrogenase (ubiquinone) 1 alpha subcomplex subunit 10 [K03954]
NDUFAB1 (116816762): NADH dehydrogenase (ubiquinone) 1 alpha/beta subcomplex 1, acyl-carrier protein [K03955]
NDUFA11 (116821006): NADH dehydrogenase (ubiquinone) 1 alpha subcomplex subunit 11 [K03956]
116824628: NADH dehydrogenase (ubiquinone) 1 alpha subcomplex subunit 11 [K03956]
NDUFB1 (116823061): NADH dehydrogenase (ubiquinone) 1 beta subcomplex subunit 1 [K03957]
NDUFB2 (116826447): NADH dehydrogenase (ubiquinone) 1 beta subcomplex subunit 2 [K03958]
NDUFB3 (116836093): NADH dehydrogenase (ubiquinone) 1 beta subcomplex subunit 3 [K03959]
NDUFB4 (116827980): NADH dehydrogenase (ubiquinone) 1 beta subcomplex subunit 4 [K03960]
NDUFB5 (116826795): NADH dehydrogenase (ubiquinone) 1 beta subcomplex subunit 5 [K03961]
NDUFB6 (116828921): NADH dehydrogenase (ubiquinone) 1 beta subcomplex subunit 6 [K03962]
NDUFB7 (116825405): NADH dehydrogenase (ubiquinone) 1 beta subcomplex subunit 7 [K03963]
NDUFB8 (116823611): NADH dehydrogenase (ubiquinone) 1 beta subcomplex subunit 8 [K03964]
NDUFB9 (116838365): NADH dehydrogenase (ubiquinone) 1 beta subcomplex subunit 9 [K03965]
NDUFB10 (116814836): NADH dehydrogenase (ubiquinone) 1 beta subcomplex subunit 10 [K03966]
NDUFC1 (116838885): NADH dehydrogenase (ubiquinone) 1 subunit C1 [K03967]
NDUFC2 (116819275): NADH dehydrogenase (ubiquinone) 1 subunit C2 [K03968]
GPAA1 (116825914): glycosylphosphatidylinositol anchor attachment 1 protein [K05289]
PIGK (116837789): GPI-anchor transamidase isoform X1 [K05290]
PIGS (116829723): GPI transamidase component PIG-S isoform X1 [K05291]
PIGT (116817340): GPI transamidase component PIG-T [K05292]
PIGU (116818602): phosphatidylinositol glycan anchor biosynthesis class U protein [K05293]
CYCS (116820996): cytochrome c [K08738]
142047399: cytochrome c [K08738]
B4GALNT3 (116834553): beta-1,4-N-acetylgalactosaminyltransferase 3 [K09656; EC 2.4.1.244]
B4GALNT4 (116820558): N-acetyl-beta-glucosaminyl-glycoprotein 4-beta-N-acetylgalactosaminyltransferase 1 isoform X1 [K09657; EC 2.4.1.244]
CHST8 (116816979): carbohydrate 4-sulfotransferase 8 [K09672; EC 2.8.2.-]
116832828: carbohydrate 4-sulfotransferase 9 [K09673; EC 2.8.2.-]
CHST9 (116835842): carbohydrate 4-sulfotransferase 9 [K09673; EC 2.8.2.-]
CHST10 (116832847): carbohydrate 3-sulfotransferase 10 [K09674; EC 2.8.2.-]
B3GAT2 (116838956): galactosylgalactosylxylosylprotein 3-beta-glucuronosyltransferase 2 [K10157; EC 2.4.1.135]
116827619: acyl-CoA (8-3)-desaturase-like isoform X1 [K10224; EC 1.14.19.44]
116828643: LOW QUALITY PROTEIN: acyl-CoA (8-3)-desaturase-like [K10224; EC 1.14.19.44]
FADS1 (116830901): acyl-CoA (8-3)-desaturase isoform X1 [K10224; EC 1.14.19.44]
NDUFB11 (116818924): NADH dehydrogenase (ubiquinone) 1 beta subcomplex subunit 11 [K11351]
NDUFA12 (116820187): NADH dehydrogenase (ubiquinone) 1 alpha subcomplex subunit 12 [K11352]
NDUFA13 (116839263): NADH dehydrogenase (ubiquinone) 1 alpha subcomplex subunit 13 [K11353]
PDHX (116819164): dihydrolipoamide dehydrogenase-binding protein of pyruvate dehydrogenase complex [K13997]
PFKFB1 (116823949): 6-phosphofructo-2-kinase/fructose-2,6-bisphosphatase 1 [K19028; EC 2.7.1.105, 3.1.3.46]
PFKFB2 (116832087): 6-phosphofructo-2-kinase/fructose-2,6-bisphosphatase 2 isoform X1 [K19029; EC 2.7.1.105, 3.1.3.46]
PFKFB4 (116820429): 6-phosphofructo-2-kinase/fructose-2,6-bisphosphatase 4 isoform X1 [K19030; EC 2.7.1.105, 3.1.3.46]
116820744: oxaloacetate tautomerase fahd2, mitochondrial-like isoform X1 [K29029; EC 5.3.2.2]

[Modules complete in this genome]
Steroid hormone biosynthesis, cholesterol => pregnenolone => progesterone (M00107)
C21-Steroid hormone biosynthesis, progesterone => cortisol/cortisone (M00109)
C19/C18-Steroid hormone biosynthesis, pregnenolone => androstenedione => estrone (M00110)
Serine biosynthesis, glycerate-3P => serine (M00020)
GABA (gamma-Aminobutyrate) shunt (M00027)
Thyroid hormone biosynthesis, tyrosine => triiodothyronine/thyroxine (M00043)
C10-C20 isoprenoid biosynthesis, non-plant eukaryotes (M00367)
Urea cycle (M00029)
Methionine degradation (M00035)
Ubiquinone biosynthesis, eukaryotes, 4-hydroxybenzoate + polyprenyl-PP => ubiquinone (M00128)
Ascorbate biosynthesis, animals, glucose-1P => ascorbate (M00129)
Pyrimidine degradation, uracil => beta-alanine, thymine => 3-aminoisobutanoate (M00046)
De novo purine biosynthesis, PRPP + glutamine => IMP (M00048)
Adenine ribonucleotide biosynthesis, IMP => ADP,ATP (M00049)
Guanine ribonucleotide biosynthesis, IMP => GDP,GTP (M00050)
Pyrimidine ribonucleotide biosynthesis, UMP => UDP/UTP,CDP/CTP (M00052)
Inositol phosphate metabolism, PI=> PIP2 => Ins(1,4,5)P3 => Ins(1,3,4,5)P4 (M00130)
Inositol phosphate metabolism, Ins(1,3,4,5)P4 => Ins(1,3,4)P3 => myo-inositol (M00131)
Inositol phosphate metabolism, Ins(1,3,4)P3 => phytate (M00132)
Polyamine biosynthesis, arginine => ornithine => putrescine (M00134)
Lysine degradation, lysine => saccharopine => acetoacetyl-CoA (M00032)
Deoxyribonucleotide biosynthesis, ADP/GDP/CDP/UDP => dATP/dGTP/dCTP/dUTP (M00053)
Methionine salvage pathway (M00034)
Leucine degradation, leucine => acetoacetate + acetyl-CoA (M00036)
beta-Oxidation, acyl-CoA synthesis (M00086)
GABA biosynthesis, eukaryotes, putrescine => GABA (M00135)
GPI-anchor biosynthesis, core oligosaccharide (M00065)
Lactosylceramide biosynthesis (M00066)
C1-unit interconversion, eukaryotes (M00141)
NADH:ubiquinone oxidoreductase, mitochondria (M00142)
N-glycan precursor biosynthesis (M00055)
Glycosaminoglycan biosynthesis, linkage tetrasaccharide (M00057)
Glycosaminoglycan biosynthesis, chondroitin sulfate backbone (M00058)
Glycosaminoglycan biosynthesis, heparan sulfate backbone (M00059)
Cysteine biosynthesis, homocysteine + serine => cysteine (M00338)
Melatonin biosynthesis, animals, tryptophan => serotonin => melatonin (M00037)
Tryptophan metabolism, tryptophan => kynurenine => 2-aminomuconate (M00038)
Catecholamine biosynthesis, tyrosine => dopamine => noradrenaline => adrenaline (M00042)
Tyrosine degradation, tyrosine => homogentisate (M00044)
Histidine degradation, histidine => N-formiminoglutamate => glutamate (M00045)
Creatine pathway (M00047)
NADH dehydrogenase (ubiquinone) Fe-S protein/flavoprotein complex, mitochondria (M00143)
NADH dehydrogenase (ubiquinone) 1 alpha subcomplex (M00146)
NADH dehydrogenase (ubiquinone) 1 beta subcomplex (M00147)
Succinate dehydrogenase (ubiquinone) (M00148)
Citrate cycle, first carbon oxidation, oxaloacetate => 2-oxoglutarate (M00010)
Citrate cycle, second carbon oxidation, 2-oxoglutarate => oxaloacetate (M00011)
Glycolysis, core module involving three-carbon compounds (M00002)
Gluconeogenesis, oxaloacetate => fructose-6P (M00003)
Pentose phosphate pathway (Pentose phosphate cycle) (M00004)
PRPP biosynthesis, ribose-5P => PRPP (M00005)
Pentose phosphate pathway, oxidative phase, glucose-6P => ribulose-5P (M00006)
Glycolysis (Embden-Meyerhof pathway), glucose => pyruvate (M00001)
Glutathione biosynthesis, glutamate => glutathione (M00118)
Fatty acid elongation in endoplasmic reticulum (M00415)
Pentose phosphate pathway, non-oxidative phase, fructose-6P => ribose-5P (M00007)
Citrate cycle (TCA cycle, Krebs cycle) (M00009)
Cholecalciferol biosynthesis (M00103)
Glucuronate pathway (uronate pathway) (M00014)
Proline biosynthesis, glutamate => proline (M00015)
C5 isoprenoid biosynthesis, mevalonate pathway (M00095)
Acylglycerol degradation (M00098)
Sphingosine biosynthesis (M00099)
Sphingosine degradation (M00100)
Cholesterol biosynthesis, FPP => cholesterol (M00101)
Propanoyl-CoA metabolism, propanoyl-CoA => succinyl-CoA (M00741)
Cytochrome bc1 complex respiratory unit (M00151)
Cytochrome bc1 complex (M00152)
Cytochrome c oxidase (M00154)
UDP-Glc biosynthesis, Glc => UDP-Glc (M00549)
Betaine biosynthesis, choline => betaine (M00555)
Glycine cleavage system (M00621)
Galactose degradation, Leloir pathway, galactose => alpha-D-glucose-1P (M00632)
UDP-Gal biosynthesis, Gal => UDP-Gal (M00554)
Sulfoglycolipids biosynthesis, ceramide/1-alkyl-2-acylglycerol => sulfatide/seminolipid (M00067)
Glycosphingolipid biosynthesis, globo-series, LacCer => Gb4Cer (M00068)
Glycosphingolipid biosynthesis, ganglio series, LacCer => GT3 (M00069)
Glycosphingolipid biosynthesis, lacto-series, LacCer => Lc4Cer (M00070)
Glycosphingolipid biosynthesis, neolacto-series, LacCer => nLc4Cer (M00071)
N-glycan precursor trimming (M00073)
N-glycan biosynthesis, complex type (M00075)
Dermatan sulfate degradation (M00076)
Chondroitin sulfate degradation (M00077)
F-type ATPase, eukaryotes (M00158)
V-type ATPase, eukaryotes (M00160)
Heparan sulfate degradation (M00078)
Keratan sulfate degradation (M00079)
Fatty acid biosynthesis, initiation (M00082)
Fatty acid biosynthesis, elongation (M00083)
Pyruvate oxidation, pyruvate => acetyl-CoA (M00307)
Fatty acid elongation in mitochondria (M00085)
beta-Oxidation (M00087)
Triacylglycerol biosynthesis (M00089)
Phosphatidylcholine (PC) biosynthesis, choline => PC (M00090)
Phosphatidylcholine (PC) biosynthesis, PE => PC (M00091)
Phosphatidylethanolamine (PE) biosynthesis, ethanolamine => PE (M00092)
Ceramide biosynthesis (M00094)
beta-Oxidation, peroxisome, VLCFA (M00861)
Fatty acid biosynthesis in mitochondria, animals (M00873)
Heme biosynthesis, animals and fungi, glycine => heme (M00868)
Tetrahydrobiopterin biosynthesis, GTP => BH4 (M00842)
Arginine biosynthesis, ornithine => arginine (M00844)
Glycogen degradation, glycogen => glucose-6P (M00855)
Glycogen biosynthesis, glucose-1P => glycogen/starch (M00854)
Molybdenum cofactor biosynthesis, GTP => molybdenum cofactor (M00880)
UDP-GlcNAc biosynthesis, eukaryotes, Fru-6P => UDP-GlcNAc (M00892)
O-glycan biosynthesis, mannose type (core M3) (M00872)
beta-Oxidation, peroxisome, tri/dihydroxycholestanoyl-CoA => choloyl/chenodeoxycholoyl-CoA (M00862)
Pyrimidine deoxyribonucleotide biosynthesis, UDP => dTTP (M00938)
Proline degradation, proline => glutamate (M00970)
Proline metabolism (M00972)
Guanine ribonucleotide degradation, GMP => Urate (M00959)
CMP-Neu5Ac/Neu5Gc biosynthesis, animals, UDP-GlcNAc => CMP-Neu5Ac => CMP-Neu5Gc (M00955)
Betaine metabolism, animals, betaine => glycine (M00974)
Adenine ribonucleotide degradation, AMP => Urate (M00958)
NAD biosynthesis, tryptophan => quinolinate => NAD (M00912)
GDP-L-Fuc biosynthesis, GDP-Man => GDP-L-Fuc (M01016)
C19-Steroid hormone biosynthesis (androgen backdoor pathway), pregnenolone => androsterone => dihydrotestosterone (M00977)
GPI-anchor remodeling (M00983)
UDP-GlcNAc biosynthesis, GlcNAc => UDP-GlcNAc (M01003)
GDP-Man biosynthesis, Man => GDP-Man (M01015)
GDP-L-Fuc biosynthesis, L-Fuc => GDP-L-Fuc (M01001)
GDP-Man biosynthesis, Fru-6P => GDP-Man (M01000)
C19-Steroid hormone biosynthesis, pregnenolone => testosterone => dihydrotestosterone (M00976)

[Related pathways]
Glycolysis / Gluconeogenesis; Citrate cycle (TCA cycle); Pentose phosphate pathway; Pentose and glucuronate interconversions; Fructose and mannose metabolism; Galactose metabolism; Ascorbate and aldarate metabolism; Fatty acid biosynthesis; Fatty acid elongation; Fatty acid degradation; Steroid biosynthesis; Primary bile acid biosynthesis; Ubiquinone and other terpenoid-quinone biosynthesis; Steroid hormone biosynthesis; Oxidative phosphorylation; Arginine biosynthesis; Purine metabolism; Caffeine metabolism; Pyrimidine metabolism; Alanine, aspartate and glutamate metabolism; Glycine, serine and threonine metabolism; Cysteine and methionine metabolism; Valine, leucine and isoleucine degradation; Valine, leucine and isoleucine biosynthesis; Lysine degradation; Arginine and proline metabolism; Histidine metabolism; Tyrosine metabolism; Phenylalanine metabolism; Tryptophan metabolism; Phenylalanine, tyrosine and tryptophan biosynthesis; beta-Alanine metabolism; Taurine and hypotaurine metabolism; Phosphonate and phosphinate metabolism; Selenocompound metabolism; D-Amino acid metabolism; Glutathione metabolism; Starch and sucrose metabolism; N-Glycan biosynthesis; Other glycan degradation; Mucin type O-glycan biosynthesis; Various types of N-glycan biosynthesis; Other types of O-glycan biosynthesis; Mannose type O-glycan biosynthesis; Amino sugar and nucleotide sugar metabolism; Neomycin, kanamycin and gentamicin biosynthesis; Glycosaminoglycan degradation; Glycosaminoglycan biosynthesis - chondroitin sulfate / dermatan sulfate; Glycosaminoglycan biosynthesis - keratan sulfate; Glycosaminoglycan biosynthesis - heparan sulfate / heparin; Glycerolipid metabolism; Inositol phosphate metabolism; Glycosylphosphatidylinositol (GPI)-anchor biosynthesis; Glycerophospholipid metabolism; Ether lipid metabolism; Arachidonic acid metabolism; Linoleic acid metabolism; alpha-Linolenic acid metabolism; Sphingolipid metabolism; Glycosphingolipid biosynthesis - lacto and neolacto series; Glycosphingolipid biosynthesis - globo and isoglobo series; Glycosphingolipid biosynthesis - ganglio series; Pyruvate metabolism; Glyoxylate and dicarboxylate metabolism; Propanoate metabolism; Butanoate metabolism; One carbon pool by folate; Thiamine metabolism; Riboflavin metabolism; Vitamin B6 metabolism; Nicotinate and nicotinamide metabolism; Pantothenate and CoA biosynthesis; Biotin metabolism; Lipoic acid metabolism; Folate biosynthesis; Retinol metabolism; Porphyrin metabolism; Terpenoid backbone biosynthesis; Nitrogen metabolism; Sulfur metabolism; Metabolism of xenobiotics by cytochrome P450; Drug metabolism - cytochrome P450; Drug metabolism - other enzymes; Biosynthesis of unsaturated fatty acids
